Cardiolipin Biosynthesis CL(8:0/14:0/14:0/25:0) (SMP0674131)

Organism: Rattus norvegicus
Category: Metabolite Pathway / Metabolic
Propagated by homology from SMP0230145

Description:
Cardiolipin (CL) is an important component of the inner mitochondrial membrane where it constitutes about 20% of the total lipid composition. It is essential for the optimal function of numerous enzymes that are involved in mitochondrial energy metabolism (Wikipedia). Cardiolipin biosynthesis occurs mainly in the mitochondria, but there also exists an alternative synthesis route for CDP-diacylglycerol that takes place in the endoplasmic reticulum. This second route may supplement this pathway. All membrane-localized enzymes are coloured dark green in the image. First, dihydroxyacetone phosphate (or glycerone phosphate) from glycolysis is used by the cytosolic enzyme glycerol-3-phosphate dehydrogenase [NAD(+)] to synthesize sn-glycerol 3-phosphate. Second, the mitochondrial outer membrane enzyme glycerol-3-phosphate acyltransferase esterifies an acyl-group to the sn-1 position of sn-glycerol 3-phosphate to form 1-acyl-sn-glycerol 3-phosphate (lysophosphatidic acid or LPA). Third, the enzyme 1-acyl-sn-glycerol-3-phosphate acyltransferase converts LPA into phosphatidic acid (PA or 1,2-diacyl-sn-glycerol 3-phosphate) by esterifying an acyl-group to the sn-2 position of the glycerol backbone. PA is then transferred to the inner mitochondrial membrane to continue cardiolipin synthesis. Fourth, magnesium-dependent phosphatidate cytidylyltransferase catalyzes the conversion of PA into CDP-diacylglycerol. Fifth, CDP-diacylglycerol--glycerol-3-phosphate 3-phosphatidyltransferase synthesizes phosphatidylglycerophosphate (PGP). Sixth, phosphatidylglycerophosphatase and protein-tyrosine phosphatase dephosphorylates PGP to form phosphatidylglycerol (PG). Last, cardiolipin synthase catalyzes the synthesis of cardiolipin by transferring a phosphatidyl group from a second CDP-diacylglycerol to PG. It requires a divalent metal cation cofactor.

References:
PMID 15057822, PMID 22673903, PMID 15489334, PMID 15632090